CDP-diacylglycerol biosynthesis I in an organism or community that the file does not name
Subsystem of output (mishakula-group/BioEMMA_article), a genome-scale metabolic model of an organism or community that the file does not name. It holds 51 reactions and 7 genes.

1. sn-Glycerol-3-phosphate:NAD+ 2-oxidoreductase (rxn00611_c0), EC 1.1.1.94
   H+ + NADH + Glycerone-phosphate → NAD + Glycerol-3-phosphate  (cytosol)
   Genes: BJKHBEAE_02169

2. Acyl-CoA:sn-glycerol-3-phosphate 2-O-acyltransferase (rxn07173_c0), EC 2.3.1.15
   Glycerol-3-phosphate + Acyl-CoA → CoA + 2-Acyl-sn-glycerol 3-phosphate  (cytosol)
   Genes: BJKHBEAE_01726 or BJKHBEAE_01867

3. Acyl-CoA:2-acyl-sn-glycerol-3-phosphate O-acyltransferase (rxn06141_c0), EC 2.3.1.51
   Acyl-CoA + 2-Acyl-sn-glycerol 3-phosphate → H+ + CoA + 1,2-diacyl-sn-glycerol 3-phosphate  (cytosol)
   Genes: BJKHBEAE_03511 or BJKHBEAE_03580

4. CTP:phosphatidate cytidyltransferase (rxn06043_c0), EC 2.7.7.41
   CTP + 1,2-diacyl-sn-glycerol 3-phosphate ⇌ PPi + H+ + CDP-diacylglycerol  (cytosol)
   Genes: BJKHBEAE_01666 or BJKHBEAE_04175

5. glycerol-3-phosphate acyltransferase (C12:0) (rxn08546_c0), EC 2.3.1.15
   Glycerol-3-phosphate + Dodecanoyl-ACP → ACP + 1-dodecanoyl-sn-glycerol 3-phosphate  (cytosol)
   Genes: BJKHBEAE_01726 or BJKHBEAE_01867

6. 1-tetradecanoyl-sn-glycerol 3-phosphate O-acyltransferase (n-C14:0) (rxn08084_c0), EC 2.3.1.51
   H+ + Myristoyl-ACP + 1-tetradecanoyl-sn-glycerol 3-phosphate ⇌ ACP + 1,2-ditetradecanoyl-sn-glycerol 3-phosphate  (cytosol)
   Genes: BJKHBEAE_03511 or BJKHBEAE_03580

7. glycerol-3-phosphate acyltransferase (C14:0) (rxn08547_c0), EC 2.3.1.15
   Glycerol-3-phosphate + Myristoyl-ACP ⇌ ACP + 1-tetradecanoyl-sn-glycerol 3-phosphate  (cytosol)
   Genes: BJKHBEAE_01726 or BJKHBEAE_01867

8. myristoyl-1-acylglycerol-3-phosphate O-acyltransferase (rxn10212_c0), EC 2.3.1.51
   H+ + Myristoyl-CoA + 1-tetradecanoyl-sn-glycerol 3-phosphate → CoA + 1,2-ditetradecanoyl-sn-glycerol 3-phosphate  (cytosol)
   Genes: BJKHBEAE_03511 or BJKHBEAE_03580

9. CDP-diacylglycerol synthetase (n-C14:0) (rxn08307_c0), EC 2.7.7.41
   CTP + 1,2-ditetradecanoyl-sn-glycerol 3-phosphate → PPi + H+ + CDP-1,2-ditetradecanoylglycerol  (cytosol)
   Genes: BJKHBEAE_01666 or BJKHBEAE_04175

10. 1-tetradecanoyl-sn-glycerol 3-phosphate O-acyltransferase (n-C12:0) (rxn08083_c0), EC 2.3.1.51
   H+ + Dodecanoyl-ACP + 1-dodecanoyl-sn-glycerol 3-phosphate → ACP + 1,2-didodecanoyl-sn-glycerol 3-phosphate  (cytosol)
   Genes: BJKHBEAE_03511 or BJKHBEAE_03580

11. CDP-diacylglycerol synthetase (n-C12:0) (rxn08306_c0), EC 2.7.7.41
   CTP + 1,2-didodecanoyl-sn-glycerol 3-phosphate → PPi + H+ + CDP-1,2-didodecanoylglycerol  (cytosol)
   Genes: BJKHBEAE_01666 or BJKHBEAE_04175

12. glycerol-3-phosphate acyltransferase (C14:1) (rxn08548_c0), EC 2.3.1.15
   H+ + Glycerol-3-phosphate + Tetradecenoyl-ACP → ACP + 1-tetradec-7-enoyl-sn-glycerol 3-phosphate  (cytosol)
   Genes: BJKHBEAE_01726 or BJKHBEAE_01867

13. 1-tetradec-7-enoyl-sn-glycerol 3-phosphate O-acyltransferase (n-C14:1) (rxn08085_c0), EC 2.3.1.51
   Tetradecenoyl-ACP + 1-tetradec-7-enoyl-sn-glycerol 3-phosphate → ACP + 1,2-ditetradec-7-enoyl-sn-glycerol 3-phosphate  (cytosol)
   Genes: BJKHBEAE_03511 or BJKHBEAE_03580

14. CDP-diacylglycerol synthetase (n-C14:1) (rxn08308_c0), EC 2.7.7.41
   CTP + 1,2-ditetradec-7-enoyl-sn-glycerol 3-phosphate → PPi + H+ + CDP-1,2-ditetradec-7-enoylglycerol  (cytosol)
   Genes: BJKHBEAE_01666 or BJKHBEAE_04175

15. glycerol-3-phosphate acyltransferase (C16:0) (rxn08549_c0), EC 2.3.1.15
   H+ + Glycerol-3-phosphate + Palmitoyl-ACP → ACP + 1-hexadecanoyl-sn-glycerol 3-phosphate  (cytosol)
   Genes: BJKHBEAE_01726 or BJKHBEAE_01867

16. 1-hexadecanoyl-sn-glycerol 3-phosphate O-acyltransferase (n-C16:0) (rxn08086_c0), EC 2.3.1.51
   Palmitoyl-ACP + 1-hexadecanoyl-sn-glycerol 3-phosphate → ACP + 1,2-dihexadecanoyl-sn-glycerol 3-phosphate  (cytosol)
   Genes: BJKHBEAE_03511 or BJKHBEAE_03580

17. CDP-diacylglycerol synthetase (n-C16:0) (rxn08309_c0), EC 2.7.7.41
   CTP + 1,2-dihexadecanoyl-sn-glycerol 3-phosphate → PPi + H+ + CDP-1,2-dihexadecanoylglycerol  (cytosol)
   Genes: BJKHBEAE_01666 or BJKHBEAE_04175

18. glycerol-3-phosphate: acyl-coa acyltransferase (16:0) (rxn10202_c0), EC 2.3.1.15
   CoA + 1-hexadecanoyl-sn-glycerol 3-phosphate → H+ + Glycerol-3-phosphate + Palmitoyl-CoA  (cytosol)
   Genes: BJKHBEAE_01726 or BJKHBEAE_01867

19. glycerol-3-phosphate acyltransferase (C16:1) (rxn08550_c0), EC 2.3.1.15
   H+ + Glycerol-3-phosphate + Hexadecenoyl-ACP → ACP + 1-hexadec-9-enoyl-sn-glycerol 3-phosphate  (cytosol)
   Genes: BJKHBEAE_01726 or BJKHBEAE_01867

20. 1-hexadec-7-enoyl-sn-glycerol 3-phosphate O-acyltransferase (n-C16:1) (rxn08087_c0), EC 2.3.1.51
   Hexadecenoyl-ACP + 1-hexadec-9-enoyl-sn-glycerol 3-phosphate → ACP + 1,2-dihexadec-9-enoyl-sn-glycerol 3-phosphate  (cytosol)
   Genes: BJKHBEAE_03511 or BJKHBEAE_03580

21. CDP-diacylglycerol synthetase (n-C16:1) (rxn08310_c0), EC 2.7.7.41
   CTP + 1,2-dihexadec-9-enoyl-sn-glycerol 3-phosphate → PPi + H+ + CDP-1,2-dihexadec-9-enoylglycerol  (cytosol)
   Genes: BJKHBEAE_01666 or BJKHBEAE_04175

22. glycerol-3-phosphate acyltransferase (C18:0) (rxn08551_c0), EC 2.3.1.15
   Glycerol-3-phosphate + Octadecanoyl-ACP → ACP + 1-octadecanoyl-sn-glycerol 3-phosphate  (cytosol)
   Genes: BJKHBEAE_01726 or BJKHBEAE_01867

23. 1-octadecanoyl-sn-glycerol 3-phosphate O-acyltransferase (n-C18:0) (rxn08088_c0), EC 2.3.1.51
   H+ + Octadecanoyl-ACP + 1-octadecanoyl-sn-glycerol 3-phosphate → ACP + 1,2-dioctadecanoyl-sn-glycerol 3-phosphate  (cytosol)
   Genes: BJKHBEAE_03511 or BJKHBEAE_03580

24. CDP-diacylglycerol synthetase (n-C18:0) (rxn08311_c0), EC 2.7.7.41
   CTP + 1,2-dioctadecanoyl-sn-glycerol 3-phosphate → PPi + H+ + CDP-1,2-dioctadecanoylglycerol  (cytosol)
   Genes: BJKHBEAE_01666 or BJKHBEAE_04175

25. stearoyl-1-acylglycerol-3-phosphate O-acyltransferase (rxn10213_c0), EC 2.3.1.51
   H+ + strcoa + 1-octadecanoyl-sn-glycerol 3-phosphate → CoA + 1,2-dioctadecanoyl-sn-glycerol 3-phosphate  (cytosol)
   Genes: BJKHBEAE_03511 or BJKHBEAE_03580

26. glycerol-3-phosphate acyltransferase (C18:1) (rxn08552_c0), EC 2.3.1.15
   H+ + Glycerol-3-phosphate + Octadecenoyl-ACP → ACP + 1-octadec-11-enoyl-sn-glycerol 3-phosphate  (cytosol)
   Genes: BJKHBEAE_01726 or BJKHBEAE_01867

27. 1-octadec-7-enoyl-sn-glycerol 3-phosphate O-acyltransferase (n-C18:1) (rxn08089_c0), EC 2.3.1.51
   Octadecenoyl-ACP + 1-octadec-11-enoyl-sn-glycerol 3-phosphate → ACP + 1,2-dioctadec-11-enoyl-sn-glycerol 3-phosphate  (cytosol)
   Genes: BJKHBEAE_03511 or BJKHBEAE_03580

28. CDP-diacylglycerol synthetase (n-C18:1) (rxn08312_c0), EC 2.7.7.41
   CTP + 1,2-dioctadec-11-enoyl-sn-glycerol 3-phosphate → PPi + H+ + CDP-1,2-dioctadec-11-enoylglycerol  (cytosol)
   Genes: BJKHBEAE_01666 or BJKHBEAE_04175

29. myristoyl-glycerol-3-phosphate O-acyltransferase (rxn10203_c0), EC 2.3.1.15
   Glycerol-3-phosphate + Myristoyl-CoA → CoA + 1-tetradecanoyl-sn-glycerol 3-phosphate  (cytosol)
   Genes: BJKHBEAE_01726 or BJKHBEAE_01867

30. acyl-CoA:sn-glycerol-3-phosphate 1-O-acyltransferase (rxn10204_c0), EC 2.3.1.15
   Glycerol-3-phosphate + strcoa → CoA + 1-octadecanoyl-sn-glycerol 3-phosphate  (cytosol)
   Genes: BJKHBEAE_01726 or BJKHBEAE_01867

31. isoheptadecanoyl-glycerol-3-phosphate O-acyltransferase (rxn10205_c0), EC 2.3.1.15
   Glycerol-3-phosphate + fa11coa → CoA + 1-isoheptadecanoyl-sn-glycerol 3-phosphate  (cytosol)
   Genes: BJKHBEAE_01726 or BJKHBEAE_01867

32. isoheptadecanoyl-1-acylglycerol-3-phosphate O-acyltransferase (rxn10214_c0), EC 2.3.1.51
   fa11coa + 1-isoheptadecanoyl-sn-glycerol 3-phosphate → H+ + CoA + 1,2-diisoheptadecanoyl-sn-glycerol 3-phosphate  (cytosol)
   Genes: BJKHBEAE_03511 or BJKHBEAE_03580

33. isoheptadecanoyl-phosphatidate cytidylyltransferase (rxn10220_c0), EC 2.7.7.41
   CTP + 1,2-diisoheptadecanoyl-sn-glycerol 3-phosphate ⇌ PPi + H+ + CDP-1,2-diisoheptadecanoylglycerol  (cytosol)
   Genes: BJKHBEAE_01666 or BJKHBEAE_04175

34. anteisoheptadecanoyl-glycerol-3-phosphate O-acyltransferase (rxn10206_c0), EC 2.3.1.15
   Glycerol-3-phosphate + fa12coa → CoA + 1-anteisoheptadecanoyl-sn-glycerol 3-phosphate  (cytosol)
   Genes: BJKHBEAE_01726 or BJKHBEAE_01867

35. anteisoheptadecanoyl-1-acylglycerol-3-phosphate O-acyltransferase (rxn10215_c0), EC 2.3.1.51
   fa12coa + 1-anteisoheptadecanoyl-sn-glycerol 3-phosphate → H+ + CoA + 1,2-dianteisoheptadecanoyl-sn-glycerol 3-phosphate  (cytosol)
   Genes: BJKHBEAE_03511 or BJKHBEAE_03580

36. anteisoheptadecanoyl-phosphatidate cytidylyltransferase (rxn10221_c0), EC 2.7.7.41
   CTP + 1,2-dianteisoheptadecanoyl-sn-glycerol 3-phosphate ⇌ PPi + H+ + CDP-1,2-dianteisoheptadecanoylglycerol  (cytosol)
   Genes: BJKHBEAE_01666 or BJKHBEAE_04175

37. isotetradecanoyl-glycerol-3-phosphate O-acyltransferase (rxn10207_c0), EC 2.3.1.15
   Glycerol-3-phosphate + fa1coa → CoA + 1-isotetradecanoyl-sn-glycerol 3-phosphate  (cytosol)
   Genes: BJKHBEAE_01726 or BJKHBEAE_01867

38. isotetradecanoyl-1-acylglycerol-3-phosphate O-acyltransferase (rxn10216_c0), EC 2.3.1.51
   fa1coa + 1-isotetradecanoyl-sn-glycerol 3-phosphate → H+ + CoA + 1,2-diisotetradecanoyl-sn-glycerol 3-phosphate  (cytosol)
   Genes: BJKHBEAE_03511 or BJKHBEAE_03580

39. isotetradecanoyl-phosphatidate cytidylyltransferase (rxn10222_c0), EC 2.7.7.41
   CTP + 1,2-diisotetradecanoyl-sn-glycerol 3-phosphate ⇌ PPi + H+ + CDP-1,2-diisotetradecanoylglycerol  (cytosol)
   Genes: BJKHBEAE_01666 or BJKHBEAE_04175

40. isopentadecanoyl-glycerol-3-phosphate O-acyltransferase (rxn10208_c0), EC 2.3.1.15
   Glycerol-3-phosphate + fa3coa → CoA + 1-isopentadecanoyl-sn-glycerol 3-phosphate  (cytosol)
   Genes: BJKHBEAE_01726 or BJKHBEAE_01867

41. isopentadecanoyl-1-acylglycerol-3-phosphate O-acyltransferase (rxn10217_c0), EC 2.3.1.51
   fa3coa + 1-isopentadecanoyl-sn-glycerol 3-phosphate → H+ + CoA + 1,2-diisopentadecanoyl-sn-glycerol 3-phosphate  (cytosol)
   Genes: BJKHBEAE_03511 or BJKHBEAE_03580

42. isopentadecanoyl-phosphatidate cytidylyltransferase (rxn10223_c0), EC 2.7.7.41
   CTP + 1,2-diisopentadecanoyl-sn-glycerol 3-phosphate ⇌ PPi + H+ + CDP-1,2-diisopentadecanoylglycerol  (cytosol)
   Genes: BJKHBEAE_01666 or BJKHBEAE_04175

43. anteisopentadecanoyl-glycerol-3-phosphate O-acyltransferase (rxn10209_c0), EC 2.3.1.15
   Glycerol-3-phosphate + fa4coa → CoA + 1-anteisopentadecanoyl-sn-glycerol 3-phosphate  (cytosol)
   Genes: BJKHBEAE_01726 or BJKHBEAE_01867

44. anteisopentadecanoyl-1-acylglycerol-3-phosphate O-acyltransferase (rxn10218_c0), EC 2.3.1.51
   fa4coa + 1-anteisopentadecanoyl-sn-glycerol 3-phosphate → H+ + CoA + 1,2-dianteisopentadecanoyl-sn-glycerol 3-phosphate  (cytosol)
   Genes: BJKHBEAE_03511 or BJKHBEAE_03580

45. anteisopentadecanoyl-phosphatidate cytidylyltransferase (rxn10224_c0), EC 2.7.7.41
   CTP + 1,2-dianteisopentadecanoyl-sn-glycerol 3-phosphate ⇌ PPi + H+ + CDP-1,2-dianteisopentadecanoylglycerol  (cytosol)
   Genes: BJKHBEAE_01666 or BJKHBEAE_04175

46. isohexadecanoyl-glycerol-3-phosphate O-acyltransferase (rxn10210_c0), EC 2.3.1.15
   Glycerol-3-phosphate + fa6coa → CoA + 1-isohexadecanoyl-sn-glycerol 3-phosphate  (cytosol)
   Genes: BJKHBEAE_01726 or BJKHBEAE_01867

47. isohexadecanoyl-1-acylglycerol-3-phosphate O-acyltransferase (rxn10219_c0), EC 2.3.1.51
   fa6coa + 1-isohexadecanoyl-sn-glycerol 3-phosphate → H+ + CoA + 1,2-diisohexadecanoyl-sn-glycerol 3-phosphate  (cytosol)
   Genes: BJKHBEAE_03511 or BJKHBEAE_03580

48. isohexadecanoyl-phosphatidate cytidylyltransferase (rxn10225_c0), EC 2.7.7.41
   CTP + 1,2-diisohexadecanoyl-sn-glycerol 3-phosphate ⇌ PPi + H+ + CDP-1,2-diisohexadecanoylglycerol  (cytosol)
   Genes: BJKHBEAE_01666 or BJKHBEAE_04175

49. palmitoyl-1-acylglycerol-3-phosphate O-acyltransferase (rxn10211_c0), EC 2.3.1.51
   Palmitoyl-CoA + 1-hexadecanoyl-sn-glycerol 3-phosphate → CoA + 1,2-dihexadecanoyl-sn-glycerol 3-phosphate  (cytosol)
   Genes: BJKHBEAE_03511 or BJKHBEAE_03580

50. sn-Glycerol-3-phosphate:NADP+ 2-oxidoreductase (rxn00612_c0), EC 1.1.1.94
   H+ + NADPH + Glycerone-phosphate → NADP + Glycerol-3-phosphate  (cytosol)
   Genes: BJKHBEAE_02169

51. CDP-2-O-(3'-hydroxy)geranyl-3-O-geranyl-sn-glycerol synthase (rxn10457_c0), EC 2.7.7.41
   CTP + 2-O-(3’-hydroxy)geranyl-3-O-geranyl-sn-glycerol → PPi + CDP-2-O-(3’-hydroxy)geranyl-3-O-geranyl-sn-glycerol  (cytosol)
   Genes: BJKHBEAE_01666 or BJKHBEAE_04175

Genes: BJKHBEAE_02169, BJKHBEAE_01666, BJKHBEAE_04175, BJKHBEAE_03511, BJKHBEAE_03580, BJKHBEAE_01726, BJKHBEAE_01867